Glucosinolate biosynthesis in Puniceispirillum marinum (strain IMCC1322)
Subsystem of Path2Models BMID000000140445, a genome-scale metabolic model of Puniceispirillum marinum (strain IMCC1322). It holds 3 reactions and 3 genes.
The model assigns no subsystems; reactions are grouped by the KEGG pathway of their KEGG reaction, so a group may be only a fragment of its pathway. Arrows are two-way because the pipeline did not curate directions.

reaction | equation | compartment | EC | gene rule | PMID
MNXR32586_i: L-Valine:2-oxoglutarate aminotransferase | 3-methyl-2-oxobutanoate + L-glutamate ⇌ L-valine zwitterion + 2-oxoglutarate | intracellular | 2.6.1.42, 2.6.1.6 | SAR116_0958 or SAR116_2206 or MetaCyc_GI1I_2235_MONOMER | -
MNXR31743_i: L-Isoleucine:2-oxoglutarate aminotransferase | 2-oxoglutarate + L-isoleucine zwitterion ⇌ (S)-3-methyl-2-oxovalerate + L-glutamate | intracellular | 2.6.1.42, 2.6.1.67 | SAR116_0958 or SAR116_2206 or MetaCyc_GI1I_2235_MONOMER | -
MNXR31792_i: L-Leucine:2-oxoglutarate aminotransferase | 4-methyl-2-oxopentanoate + L-glutamate ⇌ L-leucine zwitterion + 2-oxoglutarate | intracellular | 2.6.1.42, 2.6.1.6, 2.6.1.67 | SAR116_0958 or SAR116_2206 or MetaCyc_GI1I_2235_MONOMER | -